One subsystem of AGORA2 Bacteroides nov ERR1022361, a genome-scale metabolic model of Bacteroides nov ERR1022361, version 2.01: 21 reactions and 10 genes.

1. adenosylcobyric acid synthase (glutamine-hydrolysing), EC 6.3.5.10
   Adenosyl cobyrinate diamide + 4 ATP + 4 L-glutamine + 4 Water => adenosyl-cobyric acid + 4 ADP + 4 L-glutamate + 4 proton + 4 hydrogenphosphate  (cytosol)
   Genes: ERR1022361.contigs.RAST.CDS.1543

2. adenosylcobinamide-phosphate synthase, EC 6.3.1.10
   adenosyl-cobyric acid + 1-Aminopropan-2-ol + ATP => Adenosyl cobinamide + ADP + proton + hydrogenphosphate  (cytosol)
   Genes: ERR1022361.contigs.RAST.CDS.1545

3. Adenosyl cobinamide kinase, EC 2.7.1.156
   Adenosyl cobinamide + ATP => Adenosyl cobinamide phosphate + ADP + proton  (cytosol)
   Genes: ERR1022361.contigs.RAST.CDS.1540

4. Adenosyl cobinamide phosphate guanyltransferase, EC 2.7.1.156
   Adenosyl cobinamide phosphate + GTP + proton => Adenosine-GDP-cobinamide + Diphosphate  (cytosol)
   Genes: ERR1022361.contigs.RAST.CDS.1540

5. Adenosylcobalamin 5-phosphate synthase, EC 3.1.3.73
   Adenosine-GDP-cobinamide + N1-(alpha-D-ribosyl)-5,6-dimethylbenzimidazole => Adenosylcobalamin + GMP + proton  (cytosol)
   Genes: ERR1022361.contigs.RAST.CDS.1542

6. Adenosyl cobinamide kinase (GTP), EC 2.7.1.156
   Adenosyl cobinamide + GTP => Adenosyl cobinamide phosphate + GDP + proton  (cytosol)
   Genes: ERR1022361.contigs.RAST.CDS.1540

7. Cobinamide adenyltransferase, EC 2.5.1.17
   ATP + Cobinamide + proton <=> Adenosyl cobinamide + triphosphate(5-)  (cytosol)

8. adenosylcobinamide-phosphate synthase, EC 6.3.1.10
   adenosyl-cobyric acid + D-1-Aminopropan-2-ol O-phosphate + ATP => Adenosyl cobinamide phosphate + ADP + proton + hydrogenphosphate  (cytosol)
   Genes: ERR1022361.contigs.RAST.CDS.1545

9. precorrin-8X methylmutase, EC 5.4.1.2
   cobalt-precorrin 8 <=> Cobyrinate  (cytosol)
   Genes: ERR1022361.contigs.RAST.CDS.690

10. Oxygen Independent coproporphyrinogen-III oxidase, EC 1.3.99.22
   2 S-Adenosyl-L-methionine + Coproporphyrinogen III => 2 Carbon dioxide + 2 5-Deoxyadenosine + 2 L-methionine + Protoporphyrinogen IX  (cytosol)

11. precorrin-3B C17-methyltransferase, EC 2.1.1.131
   S-Adenosyl-L-methionine + Precorrin 3B => S-Adenosyl-L-homocysteine + 3 proton + Precorrin 4  (cytosol)
   Genes: ERR1022361.contigs.RAST.CDS.690

12. precorrin-4 C11-methyltransferase, EC 2.1.1.133
   S-Adenosyl-L-methionine + Precorrin 4 => S-Adenosyl-L-homocysteine + proton + Precorrin 5  (cytosol)
   Genes: ERR1022361.contigs.RAST.CDS.688

13. precorrin-2 C20-methyltransferase, EC 2.1.1.130
   S-Adenosyl-L-methionine + dihydrosirohydrochlorin => S-Adenosyl-L-homocysteine + proton + Precorrin 3 A  (cytosol)
   Genes: ERR1022361.contigs.RAST.CDS.693

14. precorrin-8X methylmutase, EC 5.4.1.2
   proton + Precorrin 8 => Hydrogenobyrinate  (cytosol)
   Genes: ERR1022361.contigs.RAST.CDS.690

15. alpha-ribazole 5-phosphate phosphatase, EC 3.1.3.-
   N1-(5-Phospho-alpha-D-ribosyl)-5,6-dimethylbenzimidazole + Water => hydrogenphosphate + N1-(alpha-D-ribosyl)-5,6-dimethylbenzimidazole  (cytosol)

16. sirohydrochlorin cobaltochelatase, irreversible, EC 4.99.1.3
   Co2+ + sirohydrochlorin => cobalt-precorrin 2 + proton  (cytosol)
   Genes: ERR1022361.contigs.RAST.CDS.2886 or ERR1022361.contigs.RAST.CDS.683

17. precorrin-2 C20-methyltransferase, EC 2.1.1.130
   S-Adenosyl-L-methionine + cobalt-precorrin 2 => S-Adenosyl-L-homocysteine + cobalt-precorrin 3 + proton  (cytosol)
   Genes: ERR1022361.contigs.RAST.CDS.693

18. precorrin-3B C17-methyltransferase, EC 2.1.1.131
   S-Adenosyl-L-methionine + cobalt-precorrin 3 => S-Adenosyl-L-homocysteine + cobalt-precorrin 4  (cytosol)
   Genes: ERR1022361.contigs.RAST.CDS.690

19. precorrin-4 C11-methyltransferase, EC 2.1.1.133
   S-Adenosyl-L-methionine + cobalt-precorrin 4 => S-Adenosyl-L-homocysteine + cobalt-precorrin 5 + proton  (cytosol)
   Genes: ERR1022361.contigs.RAST.CDS.688

20. sirohydrochlorin ferrochelatase, EC 2.1.1.107, 1.3.1.76, 4.99.1.4
   Fe2+ + sirohydrochlorin => 3 proton + Siroheme  (cytosol)
   Genes: ERR1022361.contigs.RAST.CDS.2886

21. threonine-phosphate decarboxylase, EC 4.1.1.81
   proton + L-Threonine O-3-phosphate => D-1-Aminopropan-2-ol O-phosphate + Carbon dioxide  (cytosol)
   Genes: ERR1022361.contigs.RAST.CDS.1544

Genes: ERR1022361.contigs.RAST.CDS.1540, ERR1022361.contigs.RAST.CDS.1545, ERR1022361.contigs.RAST.CDS.1543, ERR1022361.contigs.RAST.CDS.1542, ERR1022361.contigs.RAST.CDS.693, ERR1022361.contigs.RAST.CDS.690, ERR1022361.contigs.RAST.CDS.688, ERR1022361.contigs.RAST.CDS.2886, ERR1022361.contigs.RAST.CDS.683, ERR1022361.contigs.RAST.CDS.1544

Subsystem: Vitamin B12 metabolism